Cardiolipin Biosynthesis CL(i-12:0/i-13:0/a-13:0/18:2(9Z,11Z))[rac] (SMP0557434)

Organism: Bos taurus
Category: Metabolite Pathway / Metabolic
Propagated by homology from SMP0382153

Description
Cardiolipin (CL) is an important component of the inner mitochondrial membrane where it constitutes about 20% of the total lipid composition. It is essential for the optimal function of numerous enzymes that are involved in mitochondrial energy metabolism (Wikipedia). Cardiolipin biosynthesis occurs mainly in the mitochondria, but there also exists an alternative synthesis route for CDP-diacylglycerol that takes place in the endoplasmic reticulum. This second route may supplement this pathway. All membrane-localized enzymes are coloured dark green in the image. First, dihydroxyacetone phosphate (or glycerone phosphate) from glycolysis is used by the cytosolic enzyme glycerol-3-phosphate dehydrogenase [NAD(+)] to synthesize sn-glycerol 3-phosphate. Second, the mitochondrial outer membrane enzyme glycerol-3-phosphate acyltransferase esterifies an acyl-group to the sn-1 position of sn-glycerol 3-phosphate to form 1-acyl-sn-glycerol 3-phosphate (lysophosphatidic acid or LPA). Third, the enzyme 1-acyl-sn-glycerol-3-phosphate acyltransferase converts LPA into phosphatidic acid (PA or 1,2-diacyl-sn-glycerol 3-phosphate) by esterifying an acyl-group to the sn-2 position of the glycerol backbone. PA is then transferred to the inner mitochondrial membrane to continue cardiolipin synthesis. Fourth, magnesium-dependent phosphatidate cytidylyltransferase catalyzes the conversion of PA into CDP-diacylglycerol. Fifth, CDP-diacylglycerol--glycerol-3-phosphate 3-phosphatidyltransferase synthesizes phosphatidylglycerophosphate (PGP). Sixth, phosphatidylglycerophosphatase and protein-tyrosine phosphatase dephosphorylates PGP to form phosphatidylglycerol (PG). Last, cardiolipin synthase catalyzes the synthesis of cardiolipin by transferring a phosphatidyl group from a second CDP-diacylglycerol to PG. It requires a divalent metal cation cofactor.

Proteins
Glycerol-3-phosphate dehydrogenase [NAD(+)], cytoplasmic (GPD1, Q5EA88); Glycerol-3-phosphate dehydrogenase [NAD(+)], cytoplasmic (GPD1, Q2HJE6); Phosphatidate cytidylyltransferase 2 (CDS2, A0JNC1); CDP-diacylglycerol--glycerol-3-phosphate 3-phosphatidyltransferase, mitochondrial (PGS1, Q2KJ28); Glycerol-3-phosphate acyltransferase; 1-Acyl-sn-glycerol-3-phosphate acyltransferase epsilon; Phosphatidylglycerophosphatase and protein-tyrosine phosphatase 1; Cardiolipin synthase

Genes in the diagram
GPAM, AGPAT4, PTPMT1, CRLS1

Metabolites
CDP-DG(a-13:0/18:2(9Z,11Z)); CDP-DG(i-12:0/i-13:0); Coenzyme A; Cytidine monophosphate; Cytidine triphosphate; Dihydroxyacetone phosphate; Glycerol 3-phosphate; Hydrogen Ion; Isododecanoyl-CoA; Isotridecanoyl-CoA; LysoPA(i-12:0/0:0); NAD; NADH; PA(i-12:0/i-13:0); PG(16:0/16:0); PGP(i-12:0/i-13:0); Phosphate; Pyrophosphate; Water

Reactions among these elements
1. Dihydroxyacetone phosphate + NADH => Glycerol 3-phosphate + NAD; enzyme: Glycerol-3-phosphate dehydrogenase [NAD(+)], cytoplasmic (GPD1)
2. Isododecanoyl-CoA + Glycerol 3-phosphate => Coenzyme A + LysoPA(i-12:0/0:0); enzyme: Glycerol-3-phosphate acyltransferase
3. LysoPA(i-12:0/0:0) + Isotridecanoyl-CoA => PA(i-12:0/i-13:0) + Coenzyme A; enzyme: 1-Acyl-sn-glycerol-3-phosphate acyltransferase epsilon
4. Cytidine triphosphate + PA(i-12:0/i-13:0) => Pyrophosphate + CDP-DG(i-12:0/i-13:0); enzyme: Phosphatidate cytidylyltransferase 2
5. CDP-DG(i-12:0/i-13:0) + Glycerol 3-phosphate => PGP(i-12:0/i-13:0) + Cytidine monophosphate; enzyme: CDP-diacylglycerol--glycerol-3-phosphate 3-phosphatidyltransferase, mitochondrial

References
PMID 16305752, PMID 16276094, PMID 19393038